One subsystem of . (ModelSEED/MicrobiomeNotebooks), a genome-scale metabolic model of [Eubacterium] siraeum DSM 15702: 10 reactions and 6 genes.
The model file names no subsystems; reactions are grouped by the subsystem or pathway that their identifiers have in BiGG, VMH, KEGG or MetaCyc, so a group may be only a fragment of its pathway.

1. 1-Deoxy-D-xylulose-5-phosphate isomeroreductase, EC 1.1.1.267
   NADP + 2-C-methyl-D-erythritol4-phosphate <-> NADPH + H+ + 1-deoxy-D-xylulose5-phosphate  (cytosol)
   Genes: EIBLKL_07580

2. 1-hydroxy-2-methyl-2-(E)-butenyl 4-diphosphate reductase (dmpp), EC 1.17.1.2
   NADH + H+ + 1-Hydroxy-2-methyl-2-butenyl 4-diphosphate -> H2O + NAD + DMAPP  (cytosol)
   Genes: EIBLKL_01315

3. Dimethylallyl-diphosphate:isopentenyl-diphosphate, EC 2.5.1.1
   Isopentenyldiphosphate + DMAPP -> PPi + H+ + Geranyldiphosphate  (cytosol)

4. Geranyl-diphosphate:isopentenyl-diphosphate geranyltrans-transferase, EC 2.5.1.10
   Isopentenyldiphosphate + Geranyldiphosphate -> PPi + H+ + Farnesyldiphosphate  (cytosol)
   Genes: EIBLKL_05105

5. (2E,6E)-farnesyl-diphosphate:isopentenyl-diphosphate farnesyltranstransferase (adding 4 isopentenyl units), EC 2.5.1.30
   4 Isopentenyldiphosphate + Farnesyldiphosphate -> 4 PPi + 4 H+ + all-trans-Heptaprenyl diphosphate  (cytosol)
   Genes: EIBLKL_05895

6. trans,trans-Farnesyl-diphosphate:isopentenyl-diphosphate farnesyltranstransferase, EC 2.5.1.29
   Isopentenyldiphosphate + Farnesyldiphosphate -> PPi + H+ + Geranylgeranyl diphosphate  (cytosol)

7. CTP: 2-C-Methyl-D-erythritol 4-phosphate cytidylyltransferase, EC 2.7.7.60
   CTP + 2-C-methyl-D-erythritol4-phosphate -> PPi + 4--cytidine5-diphospho-2-C-methyl-D-erythritol  (cytosol)
   Genes: EIBLKL_00680

8. ATP:4-(Cytidine 5'-diphospho)-2-C-methyl-D-erythritol 2-phosphotransferase, EC 2.7.1.148
   ATP + 4--cytidine5-diphospho-2-C-methyl-D-erythritol -> ADP + H+ + 2-phospho-4--cytidine5-diphospho-2-C-methyl-D-erythritol  (cytosol)
   Genes: EIBLKL_05020

9. 2-Phospho-4-(cytidine 5'-diphospho)-2-C-methyl-D-erythritol CMP-lyase (cyclizing), EC 4.6.1.12
   2-phospho-4--cytidine5-diphospho-2-C-methyl-D-erythritol <-> CMP + 2-C-methyl-D-erythritol2-4-cyclodiphosphate  (cytosol)
   Genes: EIBLKL_00680

10. isopentenyl-diphosphate:NAD(P)+ oxidoreductase, EC 1.17.1.2
   NADPH + H+ + 1-Hydroxy-2-methyl-2-butenyl 4-diphosphate -> H2O + NADP + Isopentenyldiphosphate  (cytosol)
   Genes: EIBLKL_01315

Subsystem: Terpenoid backbone biosynthesis